One subsystem of KBase model GCF_000015865.1, a genome-scale metabolic model of Acetivibrio thermocellus ATCC 27405: 19 reactions and 19 genes.
The model file names no subsystems; reactions are grouped by the subsystem or pathway that their identifiers have in BiGG, VMH, KEGG or MetaCyc, so a group may be only a fragment of its pathway.

1. ATP:shikimate 3-phosphotransferase, EC 2.7.1.71
   ATP + Shikimate <=> ADP + H+ + 3-phosphoshikimate  (cytosol)
   Genes: CTHE_RS12700 and CTHE_RS03800
   KEGG R02412

2. Phosphoenolpyruvate:3-phosphoshikimate 5-O-(1-carboxyvinyl)-transferase, EC 2.5.1.19
   Phosphoenolpyruvate + 3-phosphoshikimate <=> Phosphate + 5-O--1-Carboxyvinyl-3-phosphoshikimate  (cytosol)
   Genes: aroA [CTHE_RS16095] and aroA [CTHE_RS09305]
   KEGG R03460

3. 5-O-(1-Carboxyvinyl)-3-phosphoshikimate phosphate-lyase (chorismate-forming), EC 4.2.3.5
   5-O--1-Carboxyvinyl-3-phosphoshikimate => Phosphate + Chorismate  (cytosol)
   Genes: aroC [CTHE_RS03805]
   KEGG R01714

4. Chorismate pyruvate-lyase (amino-accepting), EC 4.1.3.27
   L-Glutamine + Chorismate => Pyruvate + L-Glutamate + H+ + Anthranilate  (cytosol)
   Genes: trpE [CTHE_RS04525] and CTHE_RS04520
   KEGG R00986

5. N-(5-Phospho-D-ribosyl)anthranilate:pyrophosphate phosphoribosyl-transferase, EC 2.4.2.18
   Anthranilate + PRPP => PPi + H+ + N-5-phosphoribosyl-anthranilate  (cytosol)
   Genes: trpD [CTHE_RS04515]
   KEGG R01073

6. N-(5-Phospho-beta-D-ribosyl)anthranilate ketol-isomerase, EC 5.3.1.24
   N-5-phosphoribosyl-anthranilate <=> 1-(2-carboxyphenylamino)-1-deoxyribulose 5-phosphate  (cytosol)
   Genes: CTHE_RS04505
   KEGG R03509

7. 1-(2-Carboxyphenylamino)-1-deoxy-D-ribulose-5-phosphate carboxy-lyase(cyclizing), EC 4.1.1.48
   H+ + 1-(2-carboxyphenylamino)-1-deoxyribulose 5-phosphate => H2O + CO2 + Indoleglycerol phosphate  (cytosol)
   Genes: trpC [CTHE_RS04510]
   KEGG R03508

8. (1S,2R)-1-C-(indol-3-yl)glycerol 3-phosphate D-glyceraldehyde-3-phosphate-lyase, EC 4.1.2.8, 4.2.1.20
   Indoleglycerol phosphate <=> Glyceraldehyde3-phosphate + indol  (cytosol)
   Genes: trpB [CTHE_RS07335] and trpA [CTHE_RS07330]
   KEGG R02340

9. L-serine hydro-lyase (adding indole; L-tryptophan-forming), EC 4.2.1.122, 4.2.1.20
   L-Serine + indol => H2O + L-Tryptophan  (cytosol)
   Genes: trpB [CTHE_RS07335] and trpA [CTHE_RS07330]
   KEGG R00674

10. Chorismate pyruvatemutase, EC 5.4.99.5
   Chorismate => Prephenate  (cytosol)
   Genes: aroH [CTHE_RS03700]
   KEGG R01715

11. Prephenate:NAD+ oxidoreductase(decarboxylating), EC 1.3.1.12
   NAD + Prephenate => NADH + CO2 + p-hydroxyphenylpyruvate  (cytosol)
   Genes: CTHE_RS09300
   KEGG R01728

12. Prephenate:NADP+ oxidoreductase(decarboxylating), EC 1.3.1.13
   NADP + Prephenate => NADPH + CO2 + p-hydroxyphenylpyruvate  (cytosol)
   Genes: CTHE_RS09300
   KEGG R01730

13. prephenate hydro-lyase (decarboxylating; phenylpyruvate-forming), EC 4.2.1.51, 4.2.1.91
   H+ + Prephenate => H2O + CO2 + Phenylpyruvate  (cytosol)
   Genes: pheA [CTHE_RS11750]
   KEGG R01373

14. L-arogenate:2-oxoglutarate aminotransferase, EC 2.6.1.57, 2.6.1.78
   Oxaloacetate + Pretyrosine <=> L-Aspartate + Prephenate  (cytosol)
   Genes: CTHE_RS03005
   KEGG R01731

15. chorismate pyruvate-lyase (amino-accepting; anthranilate-forming), EC 4.1.3.27
   NH3 + Chorismate => H2O + Pyruvate + H+ + Anthranilate  (cytosol)
   Genes: trpE [CTHE_RS04525] and CTHE_RS04520
   KEGG R00985

16. Shikimate:NADP+ 3-oxidoreductase, EC 1.1.1.25, 1.1.1.282
   NADP + Shikimate <=> NADPH + H+ + 3-Dehydroshikimate  (cytosol)
   Genes: CTHE_RS04420
   KEGG R02413

17. Phosphoenolpyruvate:D-erythrose-4-phosphate C-(1-carboxyvinyl)transferase (phosphate hydrolysing, 2-carboxy-2-oxoethyl-forming), EC 2.5.1.54, 4.1.2.15
   H2O + Phosphoenolpyruvate + D-Erythrose4-phosphate => Phosphate + DAHP  (cytosol)
   Genes: aroF [CTHE_RS04550] and aroF [CTHE_RS09295]
   KEGG R01826

18. 2-Dehydro-3-deoxy-D-arabino-heptonate 7-phosphate phosphate-lyase (cyclyzing), EC 4.2.3.4
   DAHP => Phosphate + 5-Dehydroquinate  (cytosol)
   Genes: aroB [CTHE_RS04075]
   KEGG R03083

19. 3-Dehydroquinate hydro-lyase, EC 4.2.1.10
   5-Dehydroquinate => H2O + 3-Dehydroshikimate  (cytosol)
   Genes: aroQ [CTHE_RS04395]
   KEGG R03084

Genes: trpB, trpA, CTHE_RS12700, CTHE_RS03800, CTHE_RS09300, aroB, trpE, CTHE_RS04520, aroH, CTHE_RS04420, pheA, aroC, CTHE_RS03005, CTHE_RS04505, trpD, aroA, aroQ, aroF, trpC

Subsystem: Phenylalanine, tyrosine and tryptophan biosynthesis